Alanine, aspartate and glutamate metabolism in an organism or community that the file does not name
Subsystem of bin2.mdl (vicru93/Community-scale-metabolic-modelling-in-AD), a genome-scale metabolic model of an organism or community that the file does not name. It holds 13 reactions and 31 genes.
The model file names no subsystems; reactions are grouped by the subsystem or pathway that their identifiers have in BiGG, VMH, KEGG or MetaCyc, so a group may be only a fragment of its pathway.

1. Carbon-dioxide:ammonia ligase (ADP-forming,carbamate-phosphorylating), EC 6.3.4.16
   H2O + 2 ATP + CO2 + NH3 → 2 ADP + Phosphate + 3 H+ + Carbamoylphosphate  (cytosol)
   Genes: bin2.fa_assembly.RAST.CDS.327_mRNA and bin2.fa_assembly.RAST.CDS.327

2. L-aspartate:L-glutamine amido-ligase (AMP-forming), EC 6.3.5.4
   H2O + ATP + L-Aspartate + L-Glutamine → PPi + AMP + L-Glutamate + 2 H+ + L-Asparagine  (cytosol)
   Genes: bin2.fa_assembly.RAST.CDS.1984 and bin2.fa_assembly.RAST.CDS.1984_mRNA

3. L-Alanine:2-oxoglutarate aminotransferase, EC 2.6.1.2
   2-Oxoglutarate + L-Alanine ⇌ Pyruvate + L-Glutamate  (cytosol)
   Genes: bin2.fa_assembly.RAST.CDS.1695 and bin2.fa_assembly.RAST.CDS.1695_mRNA

4. L-glutamine:D-fructose-6-phosphate isomerase (deaminating), EC 2.6.1.16
   L-Glutamine + D-fructose-6-phosphate ⇌ L-Glutamate + D-Glucosamine phosphate  (cytosol)
   Genes: bin2.fa_assembly.RAST.CDS.1348_mRNA and bin2.fa_assembly.RAST.CDS.1348

5. L-Glutamate:ammonia ligase (ADP-forming), EC 6.3.1.2
   ATP + NH3 + L-Glutamate → ADP + Phosphate + L-Glutamine + H+  (cytosol)
   Genes: bin2.fa_assembly.RAST.CDS.1432 and bin2.fa_assembly.RAST.CDS.1432_mRNA

6. L-Glutamine amidohydrolase, EC 6.3.5.4, 3.5.1.2, 3.5.1.38, 6.3.5.5
   H2O + L-Glutamine → NH3 + L-Glutamate  (cytosol)
   Genes: bin2.fa_assembly.RAST.CDS.1184 and bin2.fa_assembly.RAST.CDS.1185 and bin2.fa_assembly.RAST.CDS.1505 and bin2.fa_assembly.RAST.CDS.1184_mRNA and bin2.fa_assembly.RAST.CDS.1185_mRNA

7. L-Glutamate:NADP+ oxidoreductase (deaminating), EC 1.4.1.4, 1.4.1.3
   H2O + NADP + L-Glutamate ⇌ NADPH + NH3 + 2-Oxoglutarate + H+  (cytosol)
   Genes: (bin2.fa_assembly.RAST.CDS.185 and bin2.fa_assembly.RAST.CDS.1252 and bin2.fa_assembly.RAST.CDS.1252_mRNA and bin2.fa_assembly.RAST.CDS.185_mRNA) or (bin2.fa_assembly.RAST.CDS.807_mRNA and bin2.fa_assembly.RAST.CDS.807)

8. L-Aspartate:2-oxoglutarate aminotransferase, EC 2.6.1.1
   2-Oxoglutarate + L-Aspartate ⇌ L-Glutamate + Oxaloacetate  (cytosol)
   Genes: bin2.fa_assembly.RAST.CDS.863 and bin2.fa_assembly.RAST.CDS.863_mRNA

9. L-Glutamate:NADP+ oxidoreductase (transaminating), EC 1.4.1.13
   NADP + 2 L-Glutamate ⇌ NADPH + 2-Oxoglutarate + L-Glutamine + H+  (cytosol)
   Genes: bin2.fa_assembly.RAST.CDS.807_mRNA and bin2.fa_assembly.RAST.CDS.807

10. L-Asparagine amidohydrolase, EC 3.5.1.38, 3.5.1.1
   H2O + L-Asparagine → NH3 + L-Aspartate  (cytosol)
   Genes: bin2.fa_assembly.RAST.CDS.794_mRNA and bin2.fa_assembly.RAST.CDS.794

11. L-Aspartate:ammonia ligase (AMP-forming), EC 6.3.5.4, 6.3.1.1
   ATP + NH3 + L-Aspartate → PPi + AMP + 2 H+ + L-Asparagine  (cytosol)
   Genes: bin2.fa_assembly.RAST.CDS.1177_mRNA and bin2.fa_assembly.RAST.CDS.1177

12. L-Citrulline:L-aspartate ligase (AMP-forming), EC 6.3.4.5
   ATP + L-Aspartate + Citrulline → PPi + AMP + 2 H+ + L-Argininosuccinate  (cytosol)
   Genes: bin2.fa_assembly.RAST.CDS.1812_mRNA and bin2.fa_assembly.RAST.CDS.1812

13. 2-(Nomega-L-arginino)succinate arginine-lyase (fumarate-forming), EC 4.3.2.1
   L-Argininosuccinate ⇌ L-Arginine + Fumarate  (cytosol)
   Genes: bin2.fa_assembly.RAST.CDS.1692_mRNA and bin2.fa_assembly.RAST.CDS.1692